Taurine and hypotaurine metabolism in Streptomyces albus J1074
Subsystem of KEGG-2 (Salb-GEM), a genome-scale metabolic model of Streptomyces albus J1074. It holds 9 reactions and 11 genes.

- Orthophosphate + Acetyl-CoA ⇌ CoA + Acetyl phosphate in the system. acetyl-CoA:phosphate acetyltransferase (EC 2.3.1.8), encoded by WP_003950938.1. Included by getKEGGModelFromOrganism (using HMMs)
- ATP + Acetate ⇌ ADP + Acetyl phosphate in the system. ATP:acetate phosphotransferase (EC 2.7.2.1, 2.7.2.15), encoded by WP_003950937.1. Included by getKEGGModelFromOrganism (using HMMs)
- H2O + NAD+ + L-Alanine ⇌ NADH + Ammonia + Pyruvate + H+ in the system. L-alanine:NAD+ oxidoreductase (deaminating) (EC 1.4.1.1), encoded by WP_003947334.1. Included by getKEGGModelFromOrganism (using HMMs)
- L-Cysteate ⇌ CO2 + Taurine in the system. 3-Sulfo-L-alanine carboxy-lyase (taurine-forming) (EC 4.1.1.15, 4.1.1.29), encoded by WP_003952231.1 or WP_015507974.1. Included by getKEGGModelFromOrganism (using HMMs)
- 2-Oxoglutarate + Taurine → L-Glutamate + Sulfoacetaldehyde in the system. taurine:2-oxoglutarate aminotransferase (EC 2.6.1.55), encoded by WP_003949605.1 or WP_003951150.1. Included by getKEGGModelFromOrganism (using HMMs)
- H2O + NAD+ + L-Glutamate ⇌ NADH + Ammonia + 2-Oxoglutarate + H+ in the system. L-glutamate:NAD+ oxidoreductase (deaminating) (EC 1.4.1.2, 1.4.1.3), encoded by WP_003950470.1. Included by getKEGGModelFromOrganism (using HMMs)
- Oxygen + 2-Oxoglutarate + Taurine ⇌ CO2 + Succinate + Sulfite + Aminoacetaldehyde in the system. Taurine, 2-oxoglutarate:O2 oxidoreductase (sulfite-forming) (EC 1.14.11.17), encoded by WP_003946802.1. Included by getKEGGModelFromOrganism (using HMMs)
- Taurine + (5-L-Glutamyl)-peptide → Peptide + 5-L-Glutamyl-taurine in the system. (5-L-glutamyl)-peptide:taurine 5-glutamyltransferase (EC 2.3.2.2), encoded by WP_015506814.1 or WP_003951869.1. Included by getKEGGModelFromOrganism (using HMMs)
- 3-Sulfino-L-alanine ⇌ CO2 + Hypotaurine in the system. 3-sulfino-L-alanine carboxy-lyase (EC 4.1.1.15, 4.1.1.29), encoded by WP_003952231.1 or WP_015507974.1. Included by getKEGGModelFromOrganism (using HMMs)

Genes: WP_003950938.1, WP_003950470.1, WP_003950937.1, WP_003947334.1, WP_003952231.1, WP_015507974.1, WP_003949605.1, WP_003951150.1, WP_015506814.1, WP_003951869.1, WP_003946802.1